Nitrogen metabolism in an organism or community that the file does not name
Subsystem of Pseudomonas_A_stutzeri_MAG_01_testmultiplegenomes (TheMEMOLab/SalmonMicrobialGenomeAtlas_SMGA), a genome-scale metabolic model of an organism or community that the file does not name. It holds 6 reactions and 7 genes.

1. Cyanate C-N-lyase
   Cyanate + H+ + Bicarbonate ⇌ Carbamate + CO2  (cytosol)
   Genes: Pseudomonas_A_stutzeri_MAG_01__testmultiplegenomes.RAST.CDS.1690

2. Nitrogen:(NAD) oxidoreductase (N2O-forming)
   H+ + Nitrous oxide + NADH → H2O + Nitrogen + NAD+  (cytosol)
   Genes: Pseudomonas_A_stutzeri_MAG_01__testmultiplegenomes.RAST.CDS.1673

3. Nitrogenase
   16 ATP + 8 Reduced ferredoxin + 16 H2O + 2 Nitrogen → 16 ADP + 8 Oxidized ferredoxin + 2 Hydrogen + 12 H+ + 4 Ammonium + 16 phosphate  (cytosol)
   Genes: Pseudomonas_A_stutzeri_MAG_01__testmultiplegenomes.RAST.CDS.4450 or Pseudomonas_A_stutzeri_MAG_01__testmultiplegenomes.RAST.CDS.4448 or Pseudomonas_A_stutzeri_MAG_01__testmultiplegenomes.RAST.CDS.4449

4. Cytochrome cd1 nitrite reductase (EC:1.7.2.1)
   Ferricytochrome c + H2O + Nitric oxide ⇌ Ferrocytochrome C + 2 H+ + Nitrite  (cytosol)
   Genes: Pseudomonas_A_stutzeri_MAG_01__testmultiplegenomes.RAST.CDS.1653

5. nitric oxide dioxygenase, EC 1.14.12.17
   NADH + 2 Nitric oxide + 2 O2 → H+ + NAD+ + 2 Nitrate  (cytosol)
   Genes: Pseudomonas_A_stutzeri_MAG_01__testmultiplegenomes.RAST.CDS.1051

6. nitric oxide dioxygenase, EC 1.14.12.17
   NADPH + 2 Nitric oxide + 2 O2 → H+ + NADP+ + 2 Nitrate  (cytosol)
   Genes: Pseudomonas_A_stutzeri_MAG_01__testmultiplegenomes.RAST.CDS.1051